One subsystem of AGORA2 Mycobacterium abscessus 3A 0810 R, a genome-scale metabolic model of Mycobacterium abscessus 3A 0810 R, version 2.01: 22 reactions and 44 genes.
Reactions are grouped by the subsystem they have in other AGORA2 strains.

reaction | equation | compartment | EC | gene rule | PMID
ATP synthase (four protons for one ATP) | ADP [cytoplasm] + 4 proton [extracellular] + hydrogenphosphate [cytoplasm] -> ATP [cytoplasm] + Water [cytoplasm] + 3 proton [cytoplasm] | several | 3.6.3.14 | HJ95_RS18535 and HJ95_RS18530 and unknown genes and HJ95_RS18540 and unknown gene and HJ95_RS18545 and unknown gene | -
cytochrome-c oxidase (2 protons) | 2 Ferrocytochrome C + 2 proton + 0.5 O2 -> 2 Ferricytochrome c + Water | cytoplasm | 1.9.3.1 | HJ95_RS15940 or HJ95_RS20550 or HJ95_RS08530 or HJ95_RS12780 or HJ95_RS15900 | -
cytochrome-c oxidase (H+/e- = 2) | 2 Ferrocytochrome C [cytoplasm] + 6 proton [cytoplasm] + 0.5 O2 [cytoplasm] -> 2 Ferricytochrome c [cytoplasm] + Water [cytoplasm] + 4 proton [extracellular] | several | 1.9.3.1 | unknown gene and HJ95_RS15900 and (HJ95_RS20550 or HJ95_RS08530 or HJ95_RS12780) and HJ95_RS15940 | -
cytochrome oxidase bd (ubiquinol-8: 2 protons) | 2 proton [cytoplasm] + 0.5 O2 [cytoplasm] + Ubiquinol-8 [cytoplasm] -> Water [cytoplasm] + 2 proton [extracellular] + Ubiquinone-8 [cytoplasm] | several | 1.10.3.14 | 1001717.3.2714_17.peg or 1001717.3.2715_19.peg | -
FMNH2-dependent monooxygenase | Reduced FMN + Isethionic acid + O2 -> FMN + glycolaldehyde + Water + proton + Sulfite | cytoplasm | 1.14.14.5 | HJ95_RS14735 | -
FMNH2-dependent monooxygenase (methanesulfonate) | Reduced FMN + methanesulfonate + O2 -> formaldehyde + FMN + Water + proton + Sulfite | cytoplasm | 1.14.14.34, 1.14.14.5, 1.14.14. | HJ95_RS14735 | -
FMNH2-dependent monooxygenase (ethanesulfonate) | ethanesulfonate + Reduced FMN + O2 -> Acetaldehyde + FMN + Water + proton + Sulfite | cytoplasm | - | HJ95_RS14735 | -
FMNH2-dependent monooxygenase (butanesulfonate) | butanesulfonate + Reduced FMN + O2 -> Butanal + FMN + Water + proton + Sulfite | cytoplasm | 1.14.14.5 | HJ95_RS14735 | -
FMN-dependent monooxygenase (hexanesulfonate) | Reduced FMN + hexanesulfonate + O2 -> FMN + Water + proton + hexanal + Sulfite | cytoplasm | - | HJ95_RS14735 | -
FMNH2-dependent monooxygenase (sulfoacetate) | Reduced FMN + O2 + sulfoacetate -> FMN + glyoxylate + Water + proton + Sulfite | cytoplasm | - | HJ95_RS14735 | -
ferredoxin oxidoreductase | Reduced ferredoxin + Nicotinamide adenine dinucleotide phosphate <-> Oxidized ferredoxin + proton + Nicotinamide adenine dinucleotide phosphate - reduced | cytoplasm | 1.18.1.2 | HJ95_RS04305 or HJ95_RS21100 or HJ95_RS08075 | -
hydrogenase (ubiquinone-8: 2 protons) | Hydrogen [cytoplasm] + 2 proton [cytoplasm] + Ubiquinone-8 [cytoplasm] -> 2 proton [extracellular] + Ubiquinol-8 [cytoplasm] | several | 1.12.99.6 | unknown genes and HJ95_RS12570 and unknown gene | -
NADH dehydrogenase (ubiquinone-8 ) | proton + Nicotinamide adenine dinucleotide - reduced + Ubiquinone-8 -> Nicotinamide adenine dinucleotide + Ubiquinol-8 | cytoplasm | 1.6.5.3 | HJ95_RS13690 or HJ95_RS12415 or HJ95_RS04165 or HJ95_RS20135 | -
NADH dehydrogenase (ubiquinone-8 & 3.5 protons) | 4.5 proton [cytoplasm] + Nicotinamide adenine dinucleotide - reduced [cytoplasm] + Ubiquinone-8 [cytoplasm] -> 3.5 proton [extracellular] + Nicotinamide adenine dinucleotide [cytoplasm] + Ubiquinol-8 [cytoplasm] | several | 1.6.5.3 | HJ95_RS15195 or (HJ95_RS15100 and HJ95_RS15090 and HJ95_RS15135 and HJ95_RS15145 and HJ95_RS15115 and HJ95_RS15095 and HJ95_RS15105 and HJ95_RS15140 and HJ95_RS15150 and HJ95_RS15085 and HJ95_RS15125 and HJ95_RS15120 and HJ95_RS15110 and HJ95_RS15130) | -
NADH dehydrogenase (demethylmenaquinone-8 & 2.8 protons) | 2-Demethylmenaquinone 8 [cytoplasm] + 3.8 proton [cytoplasm] + Nicotinamide adenine dinucleotide - reduced [cytoplasm] -> 2-Demethylmenaquinol 8 [cytoplasm] + 2.8 proton [extracellular] + Nicotinamide adenine dinucleotide [cytoplasm] | several | 1.6.5.3 | HJ95_RS15195 | -
NADH dehydrogenase (demethylmenaquinone-8 & 0 protons) | 2-Demethylmenaquinone 8 + proton + Nicotinamide adenine dinucleotide - reduced -> 2-Demethylmenaquinol 8 + Nicotinamide adenine dinucleotide | cytoplasm | 1.6.5.3 | HJ95_RS04165 or HJ95_RS20135 or HJ95_RS13690 or HJ95_RS12415 | -
nitrite Reductase (NADH) | 5 proton + 3 Nicotinamide adenine dinucleotide - reduced + Nitrite -> 2 Water + 3 Nicotinamide adenine dinucleotide + Ammonium | cytoplasm | 1.7.1.15 | 1001717.3.3693_52.peg or 1001717.3.3694_49.peg | -
Nitrite reductase (NADP) | 5 proton + 3 Nicotinamide adenine dinucleotide phosphate - reduced + Nitrite -> 2 Water + 3 Nicotinamide adenine dinucleotide phosphate + Ammonium | cytoplasm | 1.7.1.4 | 1001717.3.3693_52.peg or 1001717.3.3694_49.peg | -
Cytochrome oxidase, proton pump (Menaquinol) | 4 proton [cytoplasm] + Menaquinol 8 [cytoplasm] + 0.5 O2 [cytoplasm] -> Water [cytoplasm] + 4 proton [extracellular] + Menaquinone 8 [cytoplasm] | several | 1.10.3.12 | 1001717.3.1043_6.peg or 1001717.3.1999_5.peg or 1001717.3.2000_8.peg or 1001717.3.2007_7.peg or 1001717.3.2669_6.peg or 1001717.3.2857_7.peg or 1001717.3.3557_6.peg | -
NADH dehydrogenase (menaquinone-8 & 0 protons) | proton + Menaquinone 8 + Nicotinamide adenine dinucleotide - reduced -> Menaquinol 8 + Nicotinamide adenine dinucleotide | cytoplasm | 1.6.5.3 | HJ95_RS12415 or HJ95_RS13690 or HJ95_RS20135 or HJ95_RS04165 | -
cytochrome oxidase bd (menaquinol-8: 2 protons) | 2 proton [cytoplasm] + Menaquinol 8 [cytoplasm] + 0.5 O2 [cytoplasm] -> Water [cytoplasm] + 2 proton [extracellular] + Menaquinone 8 [cytoplasm] | several | 1.10.3.12 | 1001717.3.2714_17.peg or 1001717.3.2715_19.peg | -
NADH dehydrogenase (menaquinone-8 & 2 protons) | 3 proton [cytoplasm] + Menaquinone 8 [cytoplasm] + Nicotinamide adenine dinucleotide - reduced [cytoplasm] -> 2 proton [extracellular] + Menaquinol 8 [cytoplasm] + Nicotinamide adenine dinucleotide [cytoplasm] | several | 1.6.5.3 | HJ95_RS15195 | -

Genes: HJ95_RS18535, HJ95_RS18530, HJ95_RS18540, HJ95_RS18545, HJ95_RS15940, HJ95_RS20550, HJ95_RS08530, HJ95_RS12780, HJ95_RS15900, 1001717.3.1043_6.peg, 1001717.3.1999_5.peg, 1001717.3.2000_8.peg, 1001717.3.2007_7.peg, 1001717.3.2669_6.peg, 1001717.3.2857_7.peg, 1001717.3.3557_6.peg, 1001717.3.2714_17.peg, 1001717.3.2715_19.peg, HJ95_RS14735, HJ95_RS04305, HJ95_RS21100, HJ95_RS08075, HJ95_RS12570, HJ95_RS12415, HJ95_RS13690, HJ95_RS20135, HJ95_RS04165, HJ95_RS15195, HJ95_RS15100, HJ95_RS15090, HJ95_RS15135, HJ95_RS15145, HJ95_RS15115, HJ95_RS15095, HJ95_RS15105, HJ95_RS15140, HJ95_RS15150, HJ95_RS15085, HJ95_RS15125, HJ95_RS15120, HJ95_RS15110, HJ95_RS15130, 1001717.3.3693_52.peg, 1001717.3.3694_49.peg

Subsystem: Respiration